Path2Models BMID000000142440: Biosynthesis of unsaturated fatty acids
Organism: Helicobacter pylori Aklavik86
5 reactions and 4 genes.
The model assigns no subsystems; reactions are grouped by the KEGG pathway of their KEGG reaction, so a group may be only a fragment of its pathway. Arrows are two-way because the pipeline did not curate directions.

1. R07765 (MNXR1839_i), EC 1.3.1.93
   H(+) + NADH(2-) + (2E)-Octadecenoyl-[acp] <=> Octadecanoyl-[acyl-carrier protein] + NAD(+)  (intracellular)
   Genes: HPAKL86_06015

2. R07764 (MNXR148_i), EC 4.2.1.134
   H2O + (2E)-Octadecenoyl-[acp] <=> 3-Hydroxyoctadecanoyl-[acp]  (intracellular)
   Genes: HPAKL86_00660

3. R07763 (MNXR192_i), EC 1.1.1.100
   H(+) + 3-Oxostearoyl-[acp] + NADPH <=> 3-Hydroxyoctadecanoyl-[acp] + NADP(+)  (intracellular)
   Genes: HPAKL86_03980

4. R07759 (MNXR60504_i), EC 1.1.1.-, 1.1.1.211, 1.1.1.330
   H(+) + 3-oxooctadecanoyl-CoA(4-) + NADPH <=> 3-hydroxyoctadecanoyl-CoA(4-) + NADP(+)  (intracellular)
   Genes: HPAKL86_03980

5. R07762 (MNXR36453_i), EC 2.3.1.179, 2.3.1.199, 2.3.1.41
   CO(2) + 3-Oxostearoyl-[acp] + holo-[acyl-carrier protein] <=> carboxyacetyl-[acyl-carrier protein] + palmitoyl-[acyl-carrier protein]  (intracellular)
   Genes: HPAKL86_03970